Murein Biosynthesis in Ochrobactrum anthropi ATCC 49188
Subsystem of EMBL GEMs Ochrobactrum anthropi ATCC 49188, a genome-scale metabolic model of Ochrobactrum anthropi ATCC 49188. It holds 12 reactions and 8 genes.
The model file names no subsystems; reactions are grouped by the subsystem or pathway that their identifiers have in BiGG, VMH, KEGG or MetaCyc, so a group may be only a fragment of its pathway.

reaction | equation | compartment | EC | gene rule | PMID
N-Acetylneuraminate pyruvate-lyase | N-Acetyl-D-mannosamine + H2O + Phosphoenolpyruvate => N-Acetylneuraminate + Phosphate | cytosol | 2.5.1.56 | - | -
Murein D,D-carboxypeptidase (murein5p3p) (periplasm) | H2O + Two linked disacharide pentapeptide and tripeptide murein units (uncrosslinked, middle of chain) => D-Alanine + Two linked disacharide tetrapeptide and tripeptide murein units (uncrosslinked, middle of chain) | periplasm | 3.4.16.4 | WP_012091986.1 or WP_012092050.1 | -
Murein polymerizing transglycosylase | 2 Undecaprenyl-diphospho-N-acetylmuramoyl-(N-acetylglucosamine)-L-ala-D-glu-meso-2,6-diaminopimeloyl-D-ala-D-ala [cytosol] => 2 H+ [cytosol] + 2 Undecaprenyl diphosphate [cytosol] + Two linked disacharide pentapeptide murein units (uncrosslinked, middle of chain) [periplasm] | several | - | WP_010661272.1 or WP_010661443.1 or WP_011982345.1 or WP_012092868.1 or WP_040129181.1 or (murJ and WP_010661443.1) or (murJ and WP_012092868.1) | -
Murein crosslinking transpeptidase 1A:(A2pm->D-ala) (periplasm) | Two linked disacharide pentapeptide murein units (uncrosslinked, middle of chain) => D-Alanine + Two disacharide linked murein units, pentapeptide crosslinked tetrapeptide (A2pm->D-ala) (middle of chain) | periplasm | - | WP_010661443.1 | -
Murein D,D-carboxypeptidase (murein5px4p) (periplasm) | H2O + Two disacharide linked murein units, pentapeptide crosslinked tetrapeptide (A2pm->D-ala) (middle of chain) => D-Alanine + Two disacharide linked murein units, tetrapeptide corsslinked tetrapeptide (A2pm->D-ala) (middle of chain) | periplasm | 3.4.16.4 | WP_012091986.1 or WP_012092050.1 | -
Murein crosslinking transpeptidase 1B:(A2pm->A2pm) (periplasm) | Two linked disacharide pentapeptide murein units (uncrosslinked, middle of chain) => D-Alanyl-D-alanine + Two disacharide linked murein units, pentapeptide corsslinked tripeptide (A2pm->A2pm) (middle of chain) | periplasm | - | WP_010661443.1 | -
Murein L,D-carboxypeptidase (murein5px3p) (periplasm) | H2O + Two disacharide linked murein units, pentapeptide corsslinked tripeptide (A2pm->A2pm) (middle of chain) => D-Alanyl-D-alanine + Two disacharide linked murein units, tripeptide crosslinked tripeptide (A2pm->A2pm) (middle of chain) | periplasm | 3.4.17.13 | - | -
Murein D,D-carboxypeptidase (murein5p5p) (periplasm) | H2O + Two linked disacharide pentapeptide murein units (uncrosslinked, middle of chain) => D-Alanine + Two linked disacharide pentapeptide and tetrapeptide murein units (uncrosslinked, middle of chain) | periplasm | 3.4.16.4 | WP_012091986.1 or WP_012092050.1 | -
Murein D,D-carboxypeptidase (murein5p4p) (periplasm) | H2O + Two linked disacharide pentapeptide and tetrapeptide murein units (uncrosslinked, middle of chain) => D-Alanine + Two linked disacharide tetrapeptide murein units (uncrosslinked, middle of chain) | periplasm | 3.4.16.4 | WP_012091986.1 or WP_012092050.1 | -
Murein polymerizing transglycosylase 2 (three linked units) | Undecaprenyl-diphospho-N-acetylmuramoyl-(N-acetylglucosamine)-L-ala-D-glu-meso-2,6-diaminopimeloyl-D-ala-D-ala [cytosol] + Two linked disacharide pentapeptide murein units (uncrosslinked, middle of chain) [periplasm] => H+ [cytosol] + Undecaprenyl diphosphate [cytosol] + Three linked disacharide pentapeptide murein units (uncrosslinked, middle of chain) [periplasm] | several | - | WP_010661443.1 or WP_012092868.1 or (murJ and WP_010661443.1) or (murJ and WP_012092868.1) | -
Murein crosslinking transpeptidase 1A:(A2pm->D-ala) (periplasm) | Three linked disacharide pentapeptide murein units (uncrosslinked, middle of chain) => 2 D-Alanine + Three disacharide linked murein units (pentapeptide crosslinked tetrapeptide (A2pm->D-ala) tetrapeptide corsslinked tetrapeptide (A2pm->D-ala)) (middle of chain) | periplasm | - | WP_010661443.1 | -
Murein D,D-carboxypeptidase (murein5px4px4p) (periplasm) | H2O + Three disacharide linked murein units (pentapeptide crosslinked tetrapeptide (A2pm->D-ala) tetrapeptide corsslinked tetrapeptide (A2pm->D-ala)) (middle of chain) => D-Alanine + Three disacharide linked murein units (tetrapeptide crosslinked tetrapeptide (A2pm->D-ala) & tetrapeptide corsslinked tetrapeptide (A2pm->D-ala)) (middle of chain) | periplasm | 3.4.16.4 | WP_012091986.1 or WP_012092050.1 | -